Cardiolipin Biosynthesis CL(22:5(4Z,7Z,10Z,13Z,16Z)/18:0/20:2(11Z,14Z)/16:1(9Z)) (SMP0238971)

Organism: Homo sapiens
Category: Metabolite Pathway / Metabolic

Description
Cardiolipin (CL) is an important component of the inner mitochondrial membrane where it constitutes about 20% of the total lipid composition. It is essential for the optimal function of numerous enzymes that are involved in mitochondrial energy metabolism (Wikipedia). Cardiolipin biosynthesis occurs mainly in the mitochondria, but there also exists an alternative synthesis route for CDP-diacylglycerol that takes place in the endoplasmic reticulum. This second route may supplement this pathway. All membrane-localized enzymes are coloured dark green in the image. First, dihydroxyacetone phosphate (or glycerone phosphate) from glycolysis is used by the cytosolic enzyme glycerol-3-phosphate dehydrogenase [NAD(+)] to synthesize sn-glycerol 3-phosphate. Second, the mitochondrial outer membrane enzyme glycerol-3-phosphate acyltransferase esterifies an acyl-group to the sn-1 position of sn-glycerol 3-phosphate to form 1-acyl-sn-glycerol 3-phosphate (lysophosphatidic acid or LPA). Third, the enzyme 1-acyl-sn-glycerol-3-phosphate acyltransferase converts LPA into phosphatidic acid (PA or 1,2-diacyl-sn-glycerol 3-phosphate) by esterifying an acyl-group to the sn-2 position of the glycerol backbone. PA is then transferred to the inner mitochondrial membrane to continue cardiolipin synthesis. Fourth, magnesium-dependent phosphatidate cytidylyltransferase catalyzes the conversion of PA into CDP-diacylglycerol. Fifth, CDP-diacylglycerol--glycerol-3-phosphate 3-phosphatidyltransferase synthesizes phosphatidylglycerophosphate (PGP). Sixth, phosphatidylglycerophosphatase and protein-tyrosine phosphatase dephosphorylates PGP to form phosphatidylglycerol (PG). Last, cardiolipin synthase catalyzes the synthesis of cardiolipin by transferring a phosphatidyl group from a second CDP-diacylglycerol to PG. It requires a divalent metal cation cofactor.

Proteins
Glycerol-3-phosphate dehydrogenase [NAD(+)], cytoplasmic (GPD1, P21695); 1-Acyl-sn-glycerol-3-phosphate acyltransferase epsilon (AGPAT5, Q9NUQ2); Phosphatidate cytidylyltransferase 2 (CDS2, O95674); CDP-diacylglycerol--glycerol-3-phosphate 3-phosphatidyltransferase, mitochondrial (PGS1, Q32NB8); Phosphatidylglycerophosphatase and protein-tyrosine phosphatase 1 (PTPMT1, Q8WUK0); Cardiolipin synthase (CRLS1, Q9UJA2); Glycerol-3-phosphate acyltransferase

Genes in the diagram
GPAM

Metabolites
CDP-DG(22:5(4Z,7Z,10Z,13Z,16Z)/18:0); Coenzyme A; Cytidine monophosphate; Cytidine triphosphate; Dihydroxyacetone phosphate; Glycerol 3-phosphate; Hydrogen Ion; LysoPA(22:5(4Z,7Z,10Z,13Z,16Z)/0:0); NAD; NADH; Osbondoyl-CoA; PA(22:5(4Z,7Z,10Z,13Z,16Z)/18:0); PG(16:0/16:0); PGP(22:5(4Z,7Z,10Z,13Z,16Z)/18:0); Phosphate; Pyrophosphate; Stearoyl-CoA; Water

Reactions among these elements
1. Dihydroxyacetone phosphate + NADH => Glycerol 3-phosphate + NAD; catalyst: Glycerol-3-phosphate dehydrogenase [NAD(+)], cytoplasmic (GPD1)
2. Osbondoyl-CoA + Glycerol 3-phosphate => Coenzyme A + LysoPA(22:5(4Z,7Z,10Z,13Z,16Z)/0:0); catalyst: Glycerol-3-phosphate acyltransferase (GPAM)
3. LysoPA(22:5(4Z,7Z,10Z,13Z,16Z)/0:0) + Stearoyl-CoA => PA(22:5(4Z,7Z,10Z,13Z,16Z)/18:0) + Coenzyme A; catalyst: 1-Acyl-sn-glycerol-3-phosphate acyltransferase epsilon (AGPAT5)
4. Cytidine triphosphate + PA(22:5(4Z,7Z,10Z,13Z,16Z)/18:0) => Pyrophosphate + CDP-DG(22:5(4Z,7Z,10Z,13Z,16Z)/18:0); catalyst: Phosphatidate cytidylyltransferase 2 (CDS2)
5. CDP-DG(22:5(4Z,7Z,10Z,13Z,16Z)/18:0) + Glycerol 3-phosphate => PGP(22:5(4Z,7Z,10Z,13Z,16Z)/18:0) + Cytidine monophosphate; catalyst: CDP-diacylglycerol--glycerol-3-phosphate 3-phosphatidyltransferase, mitochondrial (PGS1)

References
PMID 16678169, PMID 21173190, PMID 22409430, PMID 18238778, PMID 16460752, PMID 24549054, PMID 7772607, PMID 14702039, PMID 17974005